AGORA2 Enterococcus durans FB129 CNAB 4: Peptide metabolism
Organism: Enterococcus durans FB129 CNAB 4
18 reactions and 3 genes.

reaction | equation | compartment | EC | gene rule | PMID
ALAASP1c: Hydrolysis of L-alanyl-L-aspartate | L-alanyl-L-aspartate + H2O <=> L-alanine + L-aspartate | cytosol | 3.4.11.23 | HMPREF9307_RS05695 or HMPREF9307_RS05935 or HMPREF9307_RS06620 | -
ALAGLN1c: Hydrolysis of L-alanyl-L-glutamine | L-alanyl-L-glutamine + H2O <=> L-alanine + L-glutamine | cytosol | 3.4.11.23 | HMPREF9307_RS05695 or HMPREF9307_RS05935 or HMPREF9307_RS06620 | -
ALAGLU1c: Hydrolysis of L-alanyl-L-glutamate | L-alanyl-L-glutamate + H2O <=> L-alanine + L-glutamate | cytosol | 3.4.11.23 | HMPREF9307_RS05695 or HMPREF9307_RS05935 or HMPREF9307_RS06620 | -
ALAGLY1c: Hydrolysis of L-alanylglycine | L-alanylglycine + H2O <=> L-alanine + Glycine | cytosol | 3.4.11.23 | HMPREF9307_RS05695 or HMPREF9307_RS05935 or HMPREF9307_RS06620 | -
ALAHIS1c: Hydrolysis of L-alanyl-L-histidine | L-alanyl-L-histidine + H2O <=> L-alanine + L-histidine | cytosol | 3.4.11.23 | HMPREF9307_RS05695 or HMPREF9307_RS05935 or HMPREF9307_RS06620 | -
ALALEU1c: Hydrolysis of L-alanyl-L-leucine | L-alanyl-L-leucine + H2O <=> L-alanine + L-leucine | cytosol | 3.4.11.23 | HMPREF9307_RS05695 or HMPREF9307_RS05935 or HMPREF9307_RS06620 | -
ALATHR1c: Hydrolysis of L-alanyl-L-threonine | L-alanyl-L-threonine + H2O <=> L-alanine + L-threonine | cytosol | 3.4.11.23 | HMPREF9307_RS05695 or HMPREF9307_RS05935 or HMPREF9307_RS06620 | -
METALA1c: Hydrolysis of L-methionyl-L-alanine | H2O + L-methionyl-L-alanine <=> L-alanine + L-methionine | cytosol | 3.4.11.23 | HMPREF9307_RS05695 or HMPREF9307_RS05935 or HMPREF9307_RS06620 | -
GLYMET1c: Hydrolysis of Glycyl-L-methionine | Glycyl-L-methionine + H2O <=> Glycine + L-methionine | cytosol | 3.4.11.23 | HMPREF9307_RS05695 or HMPREF9307_RS05935 or HMPREF9307_RS06620 | -
GLYASN1c: Hydrolysis of Glycyl-L-asparagine | Glycyl-L-asparagine + H2O <=> L-asparagine + Glycine | cytosol | 3.4.11.23 | HMPREF9307_RS05695 or HMPREF9307_RS05935 or HMPREF9307_RS06620 | -
GLYASP1c: Hydrolysis of Glycyl-L-aspartate | Glycyl-L-aspartate + H2O <=> L-aspartate + Glycine | cytosol | 3.4.11.23 | HMPREF9307_RS05695 or HMPREF9307_RS05935 or HMPREF9307_RS06620 | -
GLYGLN1c: Hydrolysis of Glycyl-L-glutamine | Glycyl-L-glutamine + H2O <=> L-glutamine + Glycine | cytosol | 3.4.11.23 | HMPREF9307_RS05695 or HMPREF9307_RS05935 or HMPREF9307_RS06620 | -
GLYGLU1c: Hydrolysis of Glycyl-L-glutamate | Glycyl-L-glutamate + H2O <=> L-glutamate + Glycine | cytosol | 3.4.11.23 | HMPREF9307_RS05695 or HMPREF9307_RS05935 or HMPREF9307_RS06620 | -
GLYLEUHYDROc: Hydrolysis of Glycylleucine | Glycylleucine + H2O <=> Glycine + L-leucine | cytosol | 3.4.11.2 | HMPREF9307_RS05695 or HMPREF9307_RS05935 or HMPREF9307_RS06620 | -
GLYPHEHYc: Hydrolysis of Glycylphenylalanine | Glycylphenylalanine + H2O <=> Glycine + L-phenylalanine | cytosol | 3.4.11.2 | HMPREF9307_RS05695 or HMPREF9307_RS05935 or HMPREF9307_RS06620 | -
GLYPROPRO1c: Hydrolysis of Prolylglycine | Glycylproline + H2O <=> Glycine + L-proline | cytosol | 3.4.13.18 | HMPREF9307_RS05695 or HMPREF9307_RS05935 or HMPREF9307_RS06620 | -
GLYTYR1c: Hydrolysis of Glycyl-L-tyrosine | Glycyl-L-tyrosine + H2O <=> Glycine + L-tyrosine | cytosol | 3.4.11.23 | HMPREF9307_RS05695 or HMPREF9307_RS05935 or HMPREF9307_RS06620 | -
AMPTASEGC: Gly-Cys aminopeptidase | Gly-Cys + H2O => L-cysteine + Glycine | cytosol | - | HMPREF9307_RS05695 or HMPREF9307_RS05935 or HMPREF9307_RS06620 | -

Genes: HMPREF9307_RS05695, HMPREF9307_RS05935, HMPREF9307_RS06620